Enterobacter-Hormaechei (paromita98/RECONSTRUCTION-OF-GENOME-SCALE-METABOLIC-MODEL): heme b biosynthesis II (oxygen-independent)
Organism: Enterobacter hormaechei
3 reactions and 3 genes.

1. Uroporphyrinogen-III carboxy-lyase, EC 4.1.1.37
   4 H+ + UroporphyrinogenIII => 4 CO2 + CoproporphyrinogenIII  (cytosol)
   Genes: NZ_CP035385_1_268043_269104
   KEGG R03197; MetaNetX MNXR105140

2. coproporphyrinogen-III:S-adenosyl-L-methionine oxidoreductase(decarboxylating), EC 1.3.98.3
   2 S-Adenosyl-L-methionine + CoproporphyrinogenIII => 2 CO2 + 2 L-Methionine + ProtoporphyrinogenIX + 2 5'-Deoxyadenosine  (cytosol)
   Genes: NZ_CP035385_1_4790064_4789093 or NZ_CP035385_1_4790448_4790020
   KEGG R06895; MetaNetX MNXR96881

3. Uroporphyrinogen I carboxy-lyase, EC 4.1.1.37
   4 H+ + UroporphyrinogenI => 4 CO2 + CoproporphyrinogenI  (cytosol)
   Genes: NZ_CP035385_1_268043_269104
   KEGG R04972; MetaNetX MNXR105141

Genes: NZ_CP035385_1_268043_269104, NZ_CP035385_1_4790064_4789093, NZ_CP035385_1_4790448_4790020